Pathway: Propanoate metabolism - Streptococcus pneumoniae A026 (serotype 19F)
KEGG pathway spnn00640
Organism: Streptococcus pneumoniae A026 (serotype 19F) (Prokaryotes > Bacteria > Bacilli > Streptococcus)
Derived from the reference map by orthology, which does not show that the pathway is active here.
Class: Metabolism > Carbohydrate metabolism

[Reactions]
* Propanoyl phosphate <=> Propanoyl-CoA. Propanoyl-CoA + Orthophosphate <=> Propanoyl phosphate + CoA (R00921, EC 2.3.1.8). Catalysed by phosphate acetyltransferase: eutD (T308_05335).
* 2-Oxobutanoate <=> Propanoyl-CoA. 2-Oxobutanoate + CoA <=> Propanoyl-CoA + Formate (R06987, EC 2.3.1.54). Catalysed by formate C-acetyltransferase: T308_02220.
* Enzyme N6-(dihydrolipoyl)lysine => Enzyme N6-(lipoyl)lysine. Enzyme N6-(dihydrolipoyl)lysine + NAD+ <=> Enzyme N6-(lipoyl)lysine + NADH + H+ (R07618, EC 1.8.1.4). Catalysed by dihydrolipoyl dehydrogenase: T308_05535.
* Propanoate <=> Propanoyl phosphate. ATP + Propanoate <=> ADP + Propanoyl phosphate (R01353, EC 2.7.2.1). Catalysed by acetate kinase: T308_09680.
* Acetyl-CoA => Malonyl-CoA. ATP + Acetyl-CoA + HCO3- <=> ADP + Orthophosphate + Malonyl-CoA (R00742, EC 6.4.1.2). Catalysed by acetyl-CoA carboxylase, biotin carboxylase subunit: T308_02065; acetyl-CoA carboxylase carboxyl transferase subunit alpha: T308_02075; acetyl-CoA carboxylase carboxyl transferase subunit beta: T308_02070; acetyl-CoA carboxylase biotin carboxyl carrier protein: T308_02055.
* 2-Hydroxybutanoic acid <=> 2-Oxobutanoate. 2-Hydroxybutanoic acid + NAD+ <=> 2-Oxobutanoate + NADH + H+ (R01000, EC 1.1.1.27). Catalysed by L-lactate dehydrogenase: T308_04675.
* Hydroxyacetone => Propane-1,2-diol. Propane-1,2-diol + NAD+ <=> Hydroxyacetone + NADH + H+ (R10717, EC 1.1.1.6). Catalysed by glycerol dehydrogenase: gldA (T308_01235).
* (S)-Lactaldehyde <=> Methylglyoxal. (S)-Lactaldehyde + NAD+ <=> Methylglyoxal + NADH + H+ (R10715, EC 1.1.1.6). Catalysed by glycerol dehydrogenase: gldA.

[Compounds on the reference map, across all species]
Acetyl-CoA; Succinate; Thiamin diphosphate; Malonyl-CoA; Succinyl-CoA; beta-Alanine; Propanoyl-CoA; 2-Oxobutanoate; Glycerone phosphate; Propanoate; (S)-Lactate; 3-Oxopropanoate; (S)-Lactaldehyde; Propanal; Acrylic acid; Methylglyoxal; Propane-1,2-diol; (S)-Methylmalonyl-CoA; Propynoate; Lactoyl-CoA; Propenoyl-CoA; 3-Hydroxypropanoate; (R)-Methylmalonyl-CoA; Methylmalonate; 2-Methylcitrate; beta-Alanyl-CoA; Propanoyl phosphate; (Z)-But-2-ene-1,2,3-tricarboxylate; (2S,3R)-3-Hydroxybutane-1,2,3-tricarboxylate; Hydroxyacetone; 3-Hydroxypropionyl-CoA; Propane-1-ol; Propionyladenylate; 2-Hydroxybutanoic acid; 3-Oxopropionyl-CoA; (S)-Methylmalonate semialdehyde; Enzyme N6-(lipoyl)lysine; Enzyme N6-(dihydrolipoyl)lysine; 2-(alpha-Hydroxypropyl)thiamine diphosphate; Enzyme N6-(S-propyldihydrolipoyl)lysine; 2-Methyl-trans-aconitate

[Related pathways]
* Glycolysis / Gluconeogenesis; Citrate cycle (TCA cycle); Glycine, serine and threonine metabolism; Cysteine and methionine metabolism; Valine, leucine and isoleucine degradation; Pyruvate metabolism; C5-Branched dibasic acid metabolism; Pantothenate and CoA biosynthesis
